Methionine and cysteine metabolism in Helicobacter pylori Hp P 1
Subsystem of AGORA2 Helicobacter pylori Hp P 1, a genome-scale metabolic model of Helicobacter pylori Hp P 1, version 2.01. It holds 13 reactions and 12 genes.
Reactions are grouped by the subsystem they have in other AGORA2 strains.

reaction | equation | compartment | EC | gene rule | PMID
MCPST: 3-Mercaptopyruvate Sulfurtransferase | hydrogen cyanide + 3-mercaptopyruvate -> H+ + Pyruvate + thiocyanate | cytoplasm | 2.8.1.2 | AYS54_RS00580 or WP_000376958.1 or WP_001155618.1 | -
METSOXR1r: L-methionine-S-oxide reductase, reversible | L-Methionine Sulfoxide + Reduced thioredoxin <-> H2O + L-methionine + Oxidized thioredoxin | cytoplasm | 1.8.4.13, 1.8.4.14 | AYS54_RS02195 | -
METAT: Methionine Adenosyltransferase | ATP + H2O + L-methionine -> S-Adenosyl-L-methionine + phosphate + Diphosphate | cytoplasm | 2.5.1.6 | AYS54_RS02045 | -
AMTH3A3CPT: S-adenosyl-L-methionine:S-adenosyl-L-methionine 3-amino-3-carboxypropyltransferase | 3 S-Adenosyl-L-methionine <-> 3 5-Methylthioadenosine + 4 H+ + Nicotianamine | cytoplasm | - | WP_000603984.1 | -
CYSS3r: cysteine synthase (Thiosulfate) | O-Acetyl-L-serine + Reduced thioredoxin + thiosulfate(2-) <-> Acetate + L-cysteine + H+ + Sulfite + Oxidized thioredoxin | cytoplasm | 2.5.1.47 | WP_000603984.1 | -
CYSDS: Cysteine Desulfhydrase | L-cysteine + H2O -> Hydrogen sulfide + Ammonium + Pyruvate | cytoplasm | 4.4.1.1 | AYS54_RS01515 or WP_001242875.1 | -
CYSS: cysteine synthase | O-Acetyl-L-serine + Hydrogen sulfide -> Acetate + L-cysteine + H+ | cytoplasm | 2.5.1.47 | 992072.3.313_8.peg | -
HMR_6515: 3-Mercaptopyruvate:Cyanide Sulfurtransferase | 3-mercaptopyruvate + Sulfite -> Pyruvate + thiosulfate(2-) | cytoplasm | 2.8.1.2 | WP_001155618.1 or WP_000376958.1 or AYS54_RS00580 | -
RHCCE: S-ribosylhomocysteine cleavage enzyme | S-Ribosyl-L-homocysteine -> 4,5-dihydroxy-2,3-pentanedione + L-homocysteine | cytoplasm | 4.4.1.21 | AYS54_RS01510 | -
CYSTS: Cystathionine Beta-Synthase | L-homocysteine + L-serine -> L-cystathionine + H2O | cytoplasm | 4.2.1.22 | 992072.3.313_8.peg | -
CYSTGL: Cystathionine G-Lyase | L-cystathionine + H2O -> 2-Oxobutanoate + L-cysteine + Ammonium | cytoplasm | 4.4.1.1 | AYS54_RS01515 | -
SERATi: Serine acetyltransferase (EC 2.3.1.30) | Acetyl-CoA + L-serine -> O-Acetyl-L-serine + CoA | cytoplasm | 2.3.1.30 | 992072.3.1457_1.peg | -
r0060: L-Serine Ammonia-Lyase Ec:4.3.1.17 | L-serine -> Ammonium + Pyruvate | cytoplasm | 4.3.1.17 | AYS54_RS01630 and AYS54_RS01630 | -